Pathway: Atrazine degradation - Acinetobacter baumannii ATCC 17978
KEGG pathway acb00791
Organism: Acinetobacter baumannii ATCC 17978 (Prokaryotes > Bacteria > other Gammaproteobacteria > Acinetobacter)
Projected from a reference pathway through KEGG orthologs, so not all of it need apply to this organism.
Class: Metabolism > Xenobiotics biodegradation and metabolism

[Reactions]
- Urea => CO2. Urea + H2O <=> CO2 + 2 Ammonia (R00131, EC 3.5.1.5). Catalysed by urease subunit alpha: A1S_1014; urease subunit beta: A1S_1013; urease subunit gamma: A1S_1012.
- Urea => Urea-1-carboxylate. ATP + Urea + HCO3- <=> ADP + Orthophosphate + Urea-1-carboxylate (R00774, EC 6.3.4.6). Catalysed by urea/guanidine carboxylase: A1S_1277.
- Urea-1-carboxylate => CO2. Urea-1-carboxylate + H2O <=> 2 CO2 + 2 Ammonia (R00005, EC 3.5.1.54). Catalysed by allophanate hydrolase: A1S_1283.
- Urea => HCO3-. Urea + 2 H2O <=> HCO3- + 2 Ammonia (R13420, EC 3.5.1.5). Catalysed by urease subunit alpha: A1S_1014; urease subunit beta: A1S_1013; urease subunit gamma: A1S_1012.
- ATP + Guanidine + HCO3- <=> ADP + Orthophosphate + Carboxyguanidine (R13626, EC 6.3.4.26). Catalysed by urea/guanidine carboxylase: A1S_1277.
